418136.12 (emmamglass/PATHGENN): Lysine biosynthesis
Organism: Francisella tularensis subsp. tularensis WY96-3418
5 reactions and 10 genes.
The model file names no subsystems; reactions are grouped by the subsystem or pathway that their identifiers have in BiGG, VMH, KEGG or MetaCyc, so a group may be only a fragment of its pathway.
Identifiers like lmt:LMRG_01187 are KEGG genes, often of other species, which seem to stand in for this genome's matching genes.

1. Udp-N-Acetylmuramoyl-L-Alanyl-D-Glutamate:(L)-Meso-2,6-Diaminoheptanedioate Gamma-Ligase (Adp-Forming) (rxn02011_c), EC 6.3.2.13
   meso-2,6-Diaminopimelate + UDP-N-acetylmuramoyl-L-alanyl-D-glutamate + ATP -> UDP-N-acetylmuramoyl-L-alanyl-D-gamma-glutamyl-meso-2-6-diaminopimelate + ADP + Phosphate + H+  (cytosol)
   Genes: lmt:LMRG_01187 or mrm:A7982_03229 or ftu:FTT_0420

2. UDP-N-acetylmuramoyl-L-alanyl-D-glutamyl-meso-2,6-diaminopimeloyl-D-alanyl-D-alanine synthetase (rxn13914_c), EC 6.3.2.10, 6.3.2.15
   Ala-Ala + ATP + UDP-N-acetylmuramoyl-L-alanyl-D-gamma-glutamyl-meso-2-6-diaminopimelate <-> UDP-N-acetylmuramoyl-L-alanyl-D-glutamyl-6-carboxy-L-lysyl-D-alanyl- D-alanine + ADP + Phosphate + H+  (cytosol)
   Genes: net:Neut_0908 or ftw:FTW_1651 or halk:CUU95_12670

3. N6-(L-1,3-Dicarboxypropyl)-L-Lysine:Nad+ Oxidoreductase (L-Lysine-Forming) (rxn00510_c), EC 1.5.1.7
   Saccharopine + H2O + NAD <-> L-Lysine + NADH + 2-Oxoglutarate + H+  (cytosol)
   Genes: bxe:Bxe_A1992

4. 2-Aminoadipic Aminotransferase (rxn17384_c), EC 2.6.1.39
   L-2-Aminoadipate + 2-Oxoglutarate <-> L-Glutamate + 2-Oxoadipate  (cytosol)
   Genes: otk:C6570_02750

5. DAP-decarboxylase (rxn27788_c), EC 4.1.1.20
   H+ + meso-2,6-Diaminopimelate -> CO2 + L-Lysine  (cytosol)
   Genes: ftw:FTW_0770 or ftw:FTW_0102